EMBL GEMs Prevotella salivae DSM 15606: Methionine Metabolism
Organism: Prevotella salivae DSM 15606
14 reactions and 8 genes.
The model file names no subsystems; reactions are grouped by the subsystem or pathway that their identifiers have in BiGG, VMH, KEGG or MetaCyc, so a group may be only a fragment of its pathway.

1. Cystathionine b-lyase (CYSTL), EC 4.4.1.8
   L-Cystathionine + H2O → L-Homocysteine + Ammonium + Pyruvate  (cytosol)
   Genes: WP_007134589.1

2. Methionine synthase (METS), EC 2.1.1.13
   5-Methyltetrahydrofolate + L-Homocysteine → H+ + L-Methionine + 5,6,7,8-Tetrahydrofolate  (cytosol)
   Genes: WP_052297286.1

3. Methionine adenosyltransferase (METAT), EC 2.5.1.6
   ATP + H2O + L-Methionine → S-Adenosyl-L-methionine + Phosphate + Diphosphate  (cytosol)
   Genes: WP_007135140.1

4. Cytosine 5 methyltransferase (CYTOM), EC 2.1.1.37
   S-Adenosyl-L-methionine + Cytosine ⇌ S-Adenosyl-L-homocysteine + H+ + 5-Methylcytosine  (cytosol)

5. S-adenosylhomocysteine nucleosidase (AHCYSNS), EC 3.2.2.9
   S-Adenosyl-L-homocysteine + H2O → Adenine + S-Ribosyl-L-homocysteine  (cytosol)
   Genes: WP_044078784.1

6. Methionine oxidation (spontaneous) (METOX1s)
   Hydrogen peroxide + L-Methionine → H2O + L-Methionine Sulfoxide  (cytosol)
   Genes: none (spontaneous)

7. L-methionine-S-oxide reductase (METSOXR1), EC 1.8.4.14
   L-Methionine Sulfoxide + Reduced thioredoxin → H2O + L-Methionine + Oxidized thioredoxin  (cytosol)
   Genes: WP_044078847.1

8. Methionine oxidation 2 (spontaneous) (METOX2s)
   Hydrogen peroxide + L-Methionine → H2O + L-methionine-R-sulfoxide  (cytosol)
   Genes: none (spontaneous)

9. L-methionine-R-sulfoxide reductase (METSOXR2), EC 1.8.4.14
   L-methionine-R-sulfoxide + Reduced thioredoxin → H2O + L-Methionine + Oxidized thioredoxin  (cytosol)
   Genes: WP_044078847.1

10. METS (METS_1), EC 2.1.1.13
   5-Methyltetrahydrofolate + L-Homocysteine → L-Methionine + 5,6,7,8-Tetrahydrofolate  (cytosol)
   Genes: WP_052297286.1

11. Homoserine O trans acetylase (HSERTA), EC 2.3.1.31
   Acetyl-CoA + L-Homoserine ⇌ CoA + O Acetyl L homoserine  (cytosol)
   Genes: WP_007133685.1 or WP_007135526.1

12. O acetylhomoserine  thiol  lyase (AHSERL2), EC 2.5.1.49
   Hydrogen sulfide + O Acetyl L homoserine → Acetate + H+ + L-Homocysteine  (cytosol)
   Genes: WP_007133930.1 or WP_007135526.1

13. Homoserine O-succinyltransferase (HSST), EC 2.3.1.46
   L-Homoserine + Succinyl-CoA → CoA + O-Succinyl-L-homoserine  (cytosol)
   Genes: WP_007133685.1

14. O-succinylhomoserine lyase (H2S) (SHSL2r), EC 2.5.1.48
   Hydrogen sulfide + O-Succinyl-L-homoserine → H+ + L-Homocysteine + Succinate  (cytosol)
   Genes: WP_007135526.1